Retinol metabolism in Lactobacillus crispatus
Subsystem of Lactobacillus crispatus FB077-07 (Tjmoutinho/Lactobacillus), a genome-scale metabolic model of Lactobacillus crispatus. It holds 4 reactions and 3 genes.
The model file names no subsystems; reactions are grouped by the subsystem or pathway that their identifiers have in BiGG, VMH, KEGG or MetaCyc, so a group may be only a fragment of its pathway.

1. Palmitoyl-CoA:retinol O-acyltransferase (rxn01701_c), EC 2.3.1.76
   Palmitoyl-CoA + Retinol ⇌ CoA + Retinol palmitate  (cytosol)
   Genes: 883092_._3_._peg_._1116

2. Acyl-CoA:retinol O-acyltransferase (rxn06160_c), EC 2.3.1.76
   Retinol + Acyl-CoA ⇌ CoA + H+ + Retinyl ester  (cytosol)
   Genes: 883092_._3_._peg_._1116

3. Retinol:NAD+ oxidoreductase (rxn01530_c), EC 1.1.1.1, 1.1.1.105
   NAD + Retinol ⇌ NADH + H+ + Retinal  (cytosol)
   Genes: 883092_._3_._peg_._1356 or 883092_._3_._peg_._1357

4. Palmitoyl-CoA:retinol O-acyltransferase (rxn11892_c), EC 2.3.1.76
   Palmitoyl-CoA + 11-cis-Retinol ⇌ CoA + 11-cis-Retinyl palmitate  (cytosol)
   Genes: 883092_._3_._peg_._1116